EMBL GEMs Enterococcus saccharolyticus subsp saccharolyticus ATCC 43076: Fatty Acid Metabolism
Organism: Enterococcus saccharolyticus subsp saccharolyticus ATCC 43076
4 reactions.
The model file names no subsystems; reactions are grouped by the subsystem or pathway that their identifiers have in BiGG, VMH, KEGG or MetaCyc, so a group may be only a fragment of its pathway.

- ATP + 9 CoA + 7 FAD + 8 H2O + 8 NAD+ + Octadecenoate (n-C18:1) => 9 Acetyl-CoA + AMP + 7 FADH2 + 8 H+ + 8 NADH + Diphosphate in the cytosol. FAO10, no gene assigned.
- ATP + 8 CoA + 6 FAD + 7 H2O + Hexadecenoate (n-C16:1) + 7 NAD+ => 8 Acetyl-CoA + AMP + 6 FADH2 + 7 H+ + 7 NADH + Diphosphate in the cytosol. FAO11, no gene assigned.
- 3 H+ + Malonyl-CoA + 2 NADPH + Octadecanoate (n-C18:0) => CO2 + CoA + H2O + 2 NADP+ + Arachidic acid in the cytosol. FAS200, no gene assigned.
- H2O + Phosphatidyl 1D myo inositol => 1,2-Diacyl-sn-glycerol (dihexadecanoyl, n-C16:0) + H+ + 1D-myo-Inositol 1-phosphate in the cytosol. PLCD, no gene assigned.